YL44 (AGStecher/OMM12-Resource): TCA cycle III (animals)
Organism: Akkermansia muciniphila
23 reactions and 9 genes.

- NAD + L-Malate <=> H+ + NADH + Oxaloacetate in the cytosol. (S)-malate:NAD+ oxidoreductase (EC 1.1.1.37), encoded by QQR33525_1. KEGG R00342; MetaNetX MNXR101439.
- H2O + Acetyl-CoA + Oxaloacetate => H+ + CoA + Citrate in the cytosol. acetyl-CoA:oxaloacetate C-acetyltransferase (thioester-hydrolysing) (EC 2.3.3.3, 2.3.3.16, 2.3.3.1, 4.1.3.7), encoded by QQR33648_1. KEGG R00351; MetaNetX MNXR96920.
- Citrate <=> Isocitrate in the cytosol. citrate hydroxymutase (EC 4.2.1.3, 4.2.1.4), encoded by QQR33057_1. KEGG R01324; MetaNetX MNXR95384.
- NAD + Isocitrate => CO2 + NADH + 2-Oxoglutarate in the cytosol. Isocitrate:NAD+ oxidoreductase (decarboxylating) (EC 1.1.1.87, 1.1.1.286), no gene assigned. KEGG R00709; MetaNetX MNXR100782.
- Isocitrate <=> H2O + cis-Aconitate in the cytosol. isocitrate hydro-lyase (cis-aconitate-forming) (EC 4.2.1.3, 4.2.1.4), encoded by QQR33057_1. KEGG R01900; MetaNetX MNXR95387.
- Citrate <=> H2O + cis-Aconitate in the cytosol. citrate hydro-lyase (cis-aconitate-forming) (EC 4.2.1.3, 4.2.1.4), encoded by QQR33057_1. KEGG R01325; MetaNetX MNXR95386.
- D-threo-Isocitric acid <=> H2O + cis-Aconitate in the cytosol. isocitrate hydro-lyase (cis-aconitate-forming) (EC 4.2.1.3, 4.2.1.4), encoded by QQR33057_1.
- D-erythro-Isocitric acid <=> H2O + cis-Aconitate in the cytosol. isocitrate hydro-lyase (cis-aconitate-forming) (EC 4.2.1.3, 4.2.1.4), encoded by QQR33057_1.
- Citrate <=> D-threo-Isocitric acid in the cytosol. citrate hydroxymutase (EC 4.2.1.3, 4.2.1.4), encoded by QQR33057_1.
- Citrate <=> D-erythro-Isocitric acid in the cytosol. citrate hydroxymutase (EC 4.2.1.3, 4.2.1.4), encoded by QQR33057_1.
- L-Malate <=> H2O + Fumarate in the cytosol. (S)-malate hydro-lyase (fumarate-forming) (EC 4.2.1.2), encoded by QQR34226_1. KEGG R01082; MetaNetX MNXR99705.
- Fumarate + Menaquinol 8 => Succinate + Menaquinone 8 in the cytosol. fumarate reductase (EC 1.3.5.1), encoded by QQR33131_1 and (QQR33218_1 or QQR34392_1).
- ATP + CoA + Succinate <=> Phosphate + ADP + Succinyl-CoA in the cytosol. Succinate:CoA ligase (ADP-forming) (EC 6.2.1.5), encoded by QQR33814_1 and QQR33815_1. KEGG R00405; MetaNetX MNXR104635.
- CoA + Succinate + GTP => Phosphate + Succinyl-CoA + GDP in the cytosol. Succinate:CoA ligase (GDP-forming) (EC 6.2.1.4), encoded by QQR33814_1 and QQR33815_1. KEGG R00432; MetaNetX MNXR104637.
- CoA + Succinate + ITP => Phosphate + Succinyl-CoA + IDP in the cytosol. Succinate:CoA ligase (IDP-forming) (EC 6.2.1.4), encoded by QQR33814_1 and QQR33815_1. KEGG R00727; MetaNetX MNXR106654.
- H+ + CoA + ITP + Itaconate <=> Phosphate + IDP + Itaconyl-CoA in the cytosol. Itaconate:CoA ligase (IDP-forming) (EC 6.2.1.4), encoded by QQR33814_1 and QQR33815_1. KEGG R02406; MetaNetX MNXR107487.
- H+ + ATP + CoA + Itaconate <=> Phosphate + ADP + Itaconyl-CoA in the cytosol. Itaconate:CoA ligase (ADP-forming) (EC 6.2.1.5), encoded by QQR33814_1 and QQR33815_1. KEGG R02404; MetaNetX MNXR100884.
- H+ + CoA + GTP + Itaconate <=> Phosphate + GDP + Itaconyl-CoA in the cytosol. Itaconate:CoA ligase (GDP-forming) (EC 6.2.1.4), encoded by QQR33814_1 and QQR33815_1. KEGG R02405; MetaNetX MNXR100883.
- Succinate + Ubiquinone-8 => Fumarate + Ubiquinol-8 in the cytosol. fumarate reductase complex (i.e. FRD, involved in anaerobic respiration, repressed in aerobic respiration) (EC 1.3.5.1), encoded by QQR33218_1 or QQR34392_1.
- Fumarate + 2-Demethylmenaquinol 8 => Succinate + 2-Demethylmenaquinone 8 in the cytosol. fumarate reductase (EC 1.3.5.1), encoded by QQR33131_1 and (QQR33218_1 or QQR34392_1).
- Succinate + Ubiquinone-6 => Fumarate + Ubiquinol-6 in the cytosol. Succinic dehydrogenase (EC 1.3.5.1), encoded by QQR33218_1 or QQR34392_1.
- Fumarate [cytosol] + mql7 [extracellular space] <=> Succinate [cytosol] + Menaquinone 7 [extracellular space]. succinate dehydrogenase (menaquinol 7:0 proton) (EC 1.3.5.1), encoded by QQR33131_1 and (QQR33218_1 or QQR34392_1).
- Fumarate [cytosol] + methymenaquinol 7 [extracellular space] => Succinate [cytosol] + methylmenaquinone 7 [extracellular space]. succinate dehydrogenase (methylmenaquinol 7: 0proton) (EC 1.3.5.1), encoded by QQR33131_1 and (QQR33218_1 or QQR34392_1).

Genes: QQR33525_1, QQR33648_1, QQR33814_1, QQR33815_1, QQR34226_1, QQR33057_1, QQR33131_1, QQR33218_1, QQR34392_1